One subsystem of Path2Models BMID000000141129, a genome-scale metabolic model of Meiothermus silvanus (strain ATCC 700542 / DSM 9946 / VI-R2): 1 reaction and 1 gene.
The model assigns no subsystems; reactions are grouped by the KEGG pathway of their KEGG reaction, so a group may be only a fragment of its pathway. Arrows are two-way because the pipeline did not curate directions.

1. Linoleoyl-CoA,hydrogen-donor:oxygen oxidoreductase, EC 1.14.19.-, 1.14.19.3
   2 H2O + gamma-linolenate + an oxidized electron acceptor <-> AH2 + linoleate + dioxygen  (intracellular)
   Genes: MetaCyc_GJ9Q_1091_MONOMER

Subsystem: Linoleic acid metabolism